Vitamin B6 metabolism in Actinobacillus pleuropneumoniae S8
Subsystem of AGORA2 Actinobacillus pleuropneumoniae S8, a genome-scale metabolic model of Actinobacillus pleuropneumoniae S8, version 2.01. It holds 10 reactions and 14 genes.

reaction | equation | compartment | EC | gene rule | PMID
Pyridoxine biosynthesis glutamine amidotransferase | Glyceraldehyde 3-phosphate + L-glutamine + D-ribulose 5-phosphate(2-) -> L-glutamate + 3 H2O + H+ + phosphate + Pyridoxal 5-phosphate | cytosol | 2.4.2.- | B838_RS0104415 or B838_RS0104410 | -
O-Phospho-4-hydroxy-L-threonine:2-oxoglutarate aminotransferase | L-glutamate + 2-Oxo-3-hydroxy-4-phosphobutanoate <-> 2-Oxoglutarate + O-Phospho-4-hydroxy-L-threonine | cytosol | 2.6.1.52 | 1224142.3.235.peg | -
4-Hydroxy-L-threonine synthase | H2O + O-Phospho-4-hydroxy-L-threonine -> 4-Hydroxy-L-threonine + phosphate | cytosol | 4.2.3.1 | B838_RS0105180 or B838_RS0110700 or WP_005616716.1 or WP_005617978.1 | -
Pyridoxal 5-Phosphate Phosphatase | H2O + Pyridoxal 5-phosphate -> phosphate + Pyridoxal | cytosol | 3.1.3.74 | 1224142.3.1720_16.peg | -
Pyridoxal Kinase | ATP + Pyridoxal -> ADP + H+ + Pyridoxal 5-phosphate | cytosol | 2.7.1.35 | 1224142.3.2074_11.peg | -
Pyridoxamine Kinase | ATP + Pyridoxamine -> ADP + H+ + Pyridoxamine 5-phosphate | cytosol | 2.7.1.35 | B838_RS0110775 or (thrB [WP_005596106.1] or B838_RS0109025) | -
Pyridoxamine 5-Phosphate Oxidase | H2O + O2 + Pyridoxamine 5-phosphate -> Hydrogen peroxide + Ammonium + Pyridoxal 5-phosphate | cytosol | 1.4.3.5 | B838_RS0101935 | -
Pyridoxine Kinase | ATP + Pyridoxine -> ADP + H+ + Pyridoxine 5-phosphate | cytosol | 2.7.1.35 | B838_RS0110775 or (B838_RS0109025 or thrB [WP_005596106.1]) | -
Pyridoxine 5-Phosphate Oxidase | O2 + Pyridoxine 5-phosphate -> Hydrogen peroxide + Pyridoxal 5-phosphate | cytosol | 1.4.3.5 | 1224142.3.373.peg | -
pyridoxine 5-phosphate oxidase (anaerboic | NAD+ + Pyridoxine 5-phosphate -> H+ + NADH + Pyridoxal 5-phosphate | cytosol | 1.4.3.5 | - | -

Genes: B838_RS0105180, B838_RS0110700, WP_005616716.1, WP_005617978.1, 1224142.3.235.peg, 1224142.3.373.peg, B838_RS0104415, B838_RS0104410, B838_RS0101935, B838_RS0110775, thrB, B838_RS0109025, 1224142.3.2074_11.peg, 1224142.3.1720_16.peg